1261061.4 (emmamglass/bacterialvaginosis_interactions): Streptomycin biosynthesis
Organism: Gardnerella pickettii JCP7719
6 reactions and 8 genes.
The model file names no subsystems; reactions are grouped by the subsystem or pathway that their identifiers have in BiGG, VMH, KEGG or MetaCyc, so a group may be only a fragment of its pathway.
Gene identifiers with a prefix, such as gvg:HMPREF0421_20399, appear to be sequence matches in KEGG and can belong to other species.

1. Dttp:Alpha-D-Glucose-1-Phosphate Thymidylyltransferase, EC 2.7.7.24
   Glucose-1-phosphate + TTP <-> PPi + dTDPglucose  (cytosol)
   Genes: gvg:HMPREF0421_20399

2. Dtdp-Glucose 4,6-Dehydratase, EC 4.2.1.46
   dTDPglucose -> dTDP-4-oxo-6-deoxy-D-glucose + H2O  (cytosol)
   Genes: gvh:HMPREF9231_1155

3. 1D-myo-inositol-3-phosphate lyase (isomerizing), EC 5.5.1.4
   6-O-phosphonato-alpha-D-glucopyranose -> Inositol 3-phosphate  (cytosol)
   Genes: gvg:HMPREF0421_20264

4. Myo-Inositol-1(Or 4)-Monophosphatase, EC 3.1.3.25
   H2O + Inositol 3-phosphate -> Phosphate + L-Inositol  (cytosol)
   Genes: gvg:HMPREF0421_20796

5. Hexokinase, EC 2.7.1.1, 2.7.1.2
   ATP + D-Glucose <-> ADP + H+ + D-glucose-6-phosphate  (cytosol)
   Genes: gvg:HMPREF0421_20897 or pmo:Pmob_0855 or gvg:HMPREF0421_20174

6. Dtdp-4-Dehydrorhamnose Reductase, EC 1.1.1.133
   dTDP-4-oxo-L-rhamnose + NADPH + H+ <-> dTDP-rhamnose + NADP  (cytosol)
   Genes: aos:AXE84_07825